1174_or_mb1_mdr_rdr_dp_mb2_lib_bz_fix (JorgeAEP/JorgeEspejel_MasterThesis): Methionine Metabolism
Organism: an organism or community that the file does not name
17 reactions and 26 genes.
The model file names no subsystems; reactions are grouped by the subsystem or pathway that their identifiers have in BiGG, VMH, KEGG or MetaCyc, so a group may be only a fragment of its pathway.

- Acetyl-CoA + L-Homoserine → O Acetyl L homoserine + CoA in the cytosol. Homoserine O trans acetylase (EC 2.3.1.31), encoded by CMLODL_01785 or CMLODL_03406 or (CMLODL_05277 and CMLODL_05278). Rhea 13701, 13702; KEGG R01776; MetaNetX MNXR100736.
- O Acetyl L homoserine + Hydrogen sulfide → Acetate + H+ + L-Homocysteine in the cytosol. O acetylhomoserine  thiol  lyase (EC 2.5.1.49), encoded by CMLODL_01357 or CMLODL_01785 or CMLODL_02055. Rhea 27822, 27823; KEGG R01287; MetaNetX MNXR95631.
- S-Adenosyl-L-homocysteine + H2O ⇌ Adenosine + L-Homocysteine in the cytosol. Adenosylhomocysteinase (EC 3.3.1.1), encoded by CMLODL_04681. Rhea 21708, 21709; KEGG R00192; MetaNetX MNXR95492.
- S-Adenosyl-L-methionine + L-Homocysteine → S-Adenosyl-L-homocysteine + H+ + L-Methionine in the cytosol. Homocysteine S-methyltransferase (EC 2.1.1.10), encoded by CMLODL_04259. Rhea 21820, 21821; KEGG R00650; MetaNetX MNXR100577.
- S-Adenosyl-L-homocysteine + H2O → Adenine + S-Ribosyl-L-homocysteine in the cytosol. S-adenosylhomocysteine nucleosidase (EC 3.2.2.9), encoded by CMLODL_05089. Rhea 17805, 17806; KEGG R00194; MetaNetX MNXR95625.
- S-Adenosyl-L-methionine + Cytosine ⇌ 5-Methylcytosine + S-Adenosyl-L-homocysteine + H+ in the cytosol. Cytosine 5 methyltransferase (EC 2.1.1.37), encoded by CMLODL_04332. MetaNetX MNXR97062.
- ATP + H2O + L-Methionine → S-Adenosyl-L-methionine + Phosphate + Diphosphate in the cytosol. Methionine adenosyltransferase (EC 2.5.1.6), encoded by CMLODL_00635. Rhea 21080, 21081; KEGG R00177; MetaNetX MNXR101407.
- Hydrogen peroxide + L-Methionine → H2O + L-Methionine Sulfoxide in the cytosol. Methionine oxidation (spontaneous), spontaneous (no gene). MetaNetX MNXR101479.
- L-Methionine Sulfoxide + Reduced thioredoxin → H2O + L-Methionine + Oxidized thioredoxin in the cytosol. L-methionine-S-oxide reductase (EC 1.8.4.13, 1.8.4.14), encoded by CMLODL_01453 or CMLODL_01943 or CMLODL_02480 or CMLODL_02697 or CMLODL_04594 or CMLODL_04791 or (CMLODL_01943 and CMLODL_02697). KEGG R02025; MetaNetX MNXR101484.
- Hydrogen peroxide + L-Methionine → H2O + L-methionine-R-sulfoxide in the cytosol. Methionine oxidation 2 (spontaneous), spontaneous (no gene). MetaNetX MNXR138590.
- L-methionine-R-sulfoxide + Reduced thioredoxin → H2O + L-Methionine + Oxidized thioredoxin in the cytosol. L-methionine-R-sulfoxide reductase (EC 1.8.4.14), encoded by CMLODL_01453 or CMLODL_01943 or CMLODL_02480 or CMLODL_02695 or CMLODL_02753 or CMLODL_04594 or CMLODL_04791 or (CMLODL_01943 and CMLODL_02753) or (CMLODL_02480 and CMLODL_02753). KEGG R07608; MetaNetX MNXR138594.
- L-Homocysteine + 5 Methyltetrahydropteroyltri L glutamate C25H36N8O12 ⇌ Tetrahydropteroyltri L glutamate C24H34N8O12 + L-Methionine in the cytosol. MS_1, encoded by CMLODL_01977.
- 5-Methyltetrahydrofolate + L-Homocysteine → H+ + L-Methionine + 5,6,7,8-Tetrahydrofolate in the cytosol. Methionine synthase (EC 2.1.1.13), encoded by CMLODL_03050 or CMLODL_03236 or CMLODL_05435. Rhea 11172, 11173; KEGG R00946; MetaNetX MNXR101481.
- L-Homocysteine + 5 Methyltetrahydropteroyltri L glutamate C25H36N8O12 → L-Methionine + Tetrahydropteroyltri L glutamate C24H34N8O12 in the cytosol. 5 methyltetrahydropteroyltriglutamate homocysteine S methyltransferase (EC 2.1.1.14), encoded by CMLODL_03236. Rhea 21196, 21197; KEGG R04405; MetaNetX MNXR101555.
- Hydrogen sulfide + O-Succinyl-L-homoserine ⇌ L-Homocysteine + Succinate + H+ in the cytosol. O succinylhomoserine lyase  H2S (EC 2.5.1.-, 2.5.1.48), encoded by CMLODL_01357 or CMLODL_01785 or CMLODL_02055. Rhea 27826, 27827; KEGG R01288; MetaNetX MNXR104382.
- L-Cysteine + O-Succinyl-L-homoserine → L-Cystathionine + H+ + Succinate in the cytosol. O-succinylhomoserine lyase (L-cysteine) (EC 2.5.1.48), encoded by CMLODL_01785. Rhea 20397, 20398; KEGG R03260; MetaNetX MNXR104380.
- L-Cystathionine + H2O → L-Homocysteine + Ammonium + Pyruvate in the cytosol. Cystathionine b-lyase (EC 4.4.1.8), encoded by CMLODL_00923 or CMLODL_01899 or CMLODL_02954. Rhea 13965, 13966; KEGG R01286; MetaNetX MNXR96469.

Genes: CMLODL_05089, CMLODL_04681, CMLODL_01357, CMLODL_01785, CMLODL_02055, CMLODL_00923, CMLODL_01899, CMLODL_02954, CMLODL_04332, CMLODL_04259, CMLODL_03406, CMLODL_05277, CMLODL_05278, CMLODL_00635, CMLODL_03050, CMLODL_03236, CMLODL_05435, CMLODL_01453, CMLODL_01943, CMLODL_02480, CMLODL_02697, CMLODL_04594, CMLODL_04791, CMLODL_02695, CMLODL_02753, CMLODL_01977